A KEGG organism pathway
Organism: Tarenaya hassleriana (spider flower) (Eukaryotes > Plants > Eudicots > Caper family) (part 5 of 13)
Derived from the reference map by orthology, which does not show that the pathway is active here.

[Reaction sequence 51]
2. New starting compound: 9-cis-Violaxanthin <=> Xanthoxin. 9-cis-Violaxanthin + Oxygen <=> Xanthoxin + C25-Epoxy-apo-aldehyde (R06953, EC 1.13.11.51). Catalysed by 9-cis-epoxycarotenoid dioxygenase: 104806131, 104806971, 104808725, 104810410, 104812288, 104814303, 104820653, 104822605.
3. Xanthoxin <=> Abscisic aldehyde. Xanthoxin + NAD+ <=> Abscisic aldehyde + NADH + H+ (R06954, EC 1.1.1.288). Catalysed by xanthoxin dehydrogenase: 104821959.
4. Abscisic aldehyde <=> Abscisate. Abscisic aldehyde + H2O + Oxygen <=> Abscisate + Hydrogen peroxide (R06957, EC 1.2.3.14). Catalysed by abscisic-aldehyde oxidase: 104800497, 104800498.

[Reaction sequence 52]
1. Phosphoenolpyruvate <=> Oxaloacetate. Reaction R00345 (104802255, 104804737, 104808410, 104815570, 104822563, 104823477), as in step 1 of reaction sequence 36.
2. Oxaloacetate <=> (S)-Malate. (S)-Malate + NADP+ <=> Oxaloacetate + NADPH + H+ (R00343, EC 1.1.1.82). Catalysed by malate dehydrogenase (NADP+): 104824214.
3. (S)-Malate <=> Pyruvate + CO2. (S)-Malate + NADP+ <=> Pyruvate + CO2 + NADPH + H+ (R00216, EC 1.1.1.40). Catalysed by malate dehydrogenase (oxaloacetate-decarboxylating)(NADP+): 104800411, 104804006, 104811264, 104813548.
4. Pyruvate <=> Phosphoenolpyruvate. Reaction R00206 (104820228), as in step 8 of reaction sequence 36.

[Reaction sequence 53]
1. Glycine + Lipoylprotein <=> [Protein]-S8-aminomethyldihydrolipoyllysine + CO2 (R03425, EC 1.4.4.2). Catalysed by glycine cleavage system P protein (glycine dehydrogenase): 104799166, 104803730.
2. [Protein]-S8-aminomethyldihydrolipoyllysine + Tetrahydrofolate <=> Dihydrolipoylprotein + 5,10-Methylenetetrahydrofolate + Ammonia (R04125, EC 2.1.2.10). Catalysed by glycine cleavage system T protein (aminomethyltransferase): 104809494.
3. Dihydrolipoylprotein <=> Lipoylprotein. Dihydrolipoylprotein + NAD+ <=> Lipoylprotein + NADH + H+ (R03815, EC 1.8.1.4). Catalysed by dihydrolipoyl dehydrogenase: 104818858, 104820298, 104820322, 104821792.
4. From the substrate of step 2: Glycine + Tetrahydrofolate <=> Ammonia + 5,10-Methylenetetrahydrofolate. Reaction R01221 (104799166, 104803730, 104818858, 104820298, 104820322, 104821792, 104809494, 104798552, 104807965, 104811556, 104812706, 104812750), as in step 10 of reaction sequence 14.

[Reaction sequence 54]
1. 3-Methyl-2-oxobutanoic acid + Acetyl-CoA <=> alpha-Isopropylmalate. alpha-Isopropylmalate + CoA <=> Acetyl-CoA + 3-Methyl-2-oxobutanoic acid + H2O (R01213, EC 2.3.3.13). Catalysed by 2-isopropylmalate synthase: 104809691, 104813896, 104818358, 104818365.
2. alpha-Isopropylmalate => (2R,3S)-3-Isopropylmalate. alpha-Isopropylmalate <=> 2-Isopropylmaleate + H2O (R03968, EC 4.2.1.33). Catalysed by 3-isopropylmalate/(R)-2-methylmalate dehydratase large subunit: 104808742, 104821631; 3-isopropylmalate/(R)-2-methylmalate dehydratase small subunit: 104803472, 104824129. Then: (2R,3S)-3-Isopropylmalate <=> 2-Isopropylmaleate + H2O (R04001, EC 4.2.1.33). Catalysed by 3-isopropylmalate/(R)-2-methylmalate dehydratase large subunit: 104808742, 104821631; 3-isopropylmalate/(R)-2-methylmalate dehydratase small subunit: 104803472, 104824129.
3. (2R,3S)-3-Isopropylmalate <=> 4-Methyl-2-oxopentanoate. (2R,3S)-3-Isopropylmalate + NAD+ <=> (2S)-2-Isopropyl-3-oxosuccinate + NADH + H+ (R04426, EC 1.1.1.85). Catalysed by 3-isopropylmalate dehydrogenase: 104808191, 104812454. Then: 4-Methyl-2-oxopentanoate + CO2 <=> (2S)-2-Isopropyl-3-oxosuccinate (R01652). Non-enzymatic.

[Reaction sequence 55 (genes listed for only part of it)]
1. Acetyl-CoA <=> Malonyl-CoA. ATP + Acetyl-CoA + HCO3- <=> ADP + Orthophosphate + Malonyl-CoA (R00742, EC 6.4.1.2). Catalysed by acetyl-CoA carboxylase, biotin carboxylase subunit: 104808914, 104815314; acetyl-CoA carboxylase carboxyl transferase subunit alpha: 104805781, 104806526; acetyl-CoA carboxylase carboxyl transferase subunit beta: accD (32981799); acetyl-CoA carboxylase biotin carboxyl carrier protein: 104802957, 104802971, 104822334, 104827172; acetyl-CoA carboxylase / biotin carboxylase 1: 104813126.
2. Malonyl-CoA <=> Malonyl-[acyl-carrier protein]. Malonyl-CoA + Acyl-carrier protein <=> CoA + Malonyl-[acyl-carrier protein] (R01626, EC 2.3.1.39). Catalysed by [acyl-carrier-protein] S-malonyltransferase: 104800771, 104826277.
3. From the substrate of step 1: Acetyl-CoA <=> Acetyl-[acyl-carrier protein]. Reaction R01624. No gene is listed for this step.
4. Acetyl-[acyl-carrier protein] + Malonyl-[acyl-carrier protein] <=> Acetoacetyl-[acp]. Reaction R04355 (104806123, 104808867, 104809050, 104812849, 104813853, 104824520), as in step 1 of reaction sequence 1.
Alternative to steps 3-4: Acetyl-CoA + Malonyl-[acyl-carrier protein] <=> Acetoacetyl-[acp]. Acetyl-CoA + Malonyl-[acyl-carrier protein] <=> Acetoacetyl-[acp] + CoA + CO2 (R10707, EC 2.3.1.180). Catalysed by 3-oxoacyl-[acyl-carrier-protein] synthase III: 104809460, 104823549.

[Reaction sequence 56]
1. sn-Glycerol 3-phosphate <=> 1-Acyl-sn-glycerol 3-phosphate. sn-Glycerol 3-phosphate + Acyl-CoA <=> 1-Acyl-sn-glycerol 3-phosphate + CoA (R00851, EC 2.3.1.15). Catalysed by glycerol-3-phosphate O-acyltransferase: 104812759, 104814413; glycerol-3-phosphate O-acyltransferase 3/4: 104807394, 104819684; glycerol-3-phosphate acyltransferase: 104800824, 104801308, 104801309, 104801404, 104806599, 104815918, 104823129, 104823385, 104826234, 104826829.
2. 1-Acyl-sn-glycerol 3-phosphate <=> Phosphatidate. Phosphatidate + CoA <=> 1-Acyl-sn-glycerol 3-phosphate + Acyl-CoA (R02241, EC 2.3.1.51). Catalysed by 1-acyl-sn-glycerol-3-phosphate acyltransferase: 104803540; lysocardiolipin and lysophospholipid acyltransferase: 104800068, 104806457, 104813847; lysophospholipid acyltransferase: 104818214, 104823570; lysophosphatidic acid acyltransferase / lysophosphatidylinositol acyltransferase: 104802313, 104817906, 104824457; TAG lipase / steryl ester hydrolase / phospholipase A2 / LPA acyltransferase: 104803282, 104823215.
3. Phosphatidate <=> 1,2-Diacyl-sn-glycerol. Phosphatidate + H2O <=> 1,2-Diacyl-sn-glycerol + Orthophosphate (R02239, EC 3.1.3.4). Catalysed by phosphatidate phosphatase LPIN: 104812577, 104816297, 104822848.
4. 1,2-Diacyl-sn-glycerol <=> Triacylglycerol. Triacylglycerol + CoA <=> 1,2-Diacyl-sn-glycerol + Acyl-CoA (R02251, EC 2.3.1.20). Catalysed by diacylglycerol O-acyltransferase 1: 104814629, 104820018; diacylglycerol O-acyltransferase 2, plant: 104821364; diacylglycerol O-acyltransferase 3, plant: 104802618; diacylglycerol/phytol O-acyltransferase: 104805313, 104808245, 104823992.

[Reaction sequence 57]
1. Octanoyl-[acp] <=> [Lipoyl-carrier protein E2]-N6-octanoyl-L-lysine. Octanoyl-[acp] + Lipoyl-carrier protein E2 <=> [Lipoyl-carrier protein E2]-N6-octanoyl-L-lysine + Acyl-carrier protein (R12427, EC 2.3.1.181). Catalysed by lipoyl(octanoyl) transferase: 104803396.
2. [Lipoyl-carrier protein E2]-N6-octanoyl-L-lysine <=> Enzyme N6-(dihydrolipoyl)lysine. [Lipoyl-carrier protein E2]-N6-octanoyl-L-lysine + [Fe-S] cluster scaffold protein carrying a [4Fe-4S]2+ cluster + 2 S-Adenosyl-L-methionine + 2 Reduced [2Fe-2S] ferredoxin + 8 H+ <=> Enzyme N6-(dihydrolipoyl)lysine + [Fe-S] cluster scaffold protein + 2 Hydrogen sulfide + 4 Fe2+ + 2 L-Methionine + 2 5'-Deoxyadenosine + 2 Oxidized [2Fe-2S] ferredoxin (R12423, EC 2.8.1.8). Catalysed by lipoyl synthase: 104804071, 104818389.
3. From the substrate of step 1: Octanoyl-[acp] <=> [Glycine cleavage system H]-N6-octanoyl-L-lysine. Octanoyl-[acp] + Glycine cleavage system H <=> [Glycine cleavage system H]-N6-octanoyl-L-lysine + Acyl-carrier protein (R12428, EC 2.3.1.181). Catalysed by lipoyl(octanoyl) transferase: 104803396; lipoyl(octanoyl) transferase 2: 104801054.
4. [Glycine cleavage system H]-N6-octanoyl-L-lysine <=> Dihydrolipoylprotein. [Glycine cleavage system H]-N6-octanoyl-L-lysine + [Fe-S] cluster scaffold protein carrying a [4Fe-4S]2+ cluster + 2 S-Adenosyl-L-methionine + 2 Reduced [2Fe-2S] ferredoxin + 8 H+ <=> Dihydrolipoylprotein + [Fe-S] cluster scaffold protein + 2 Hydrogen sulfide + 4 Fe2+ + 2 L-Methionine + 2 5'-Deoxyadenosine + 2 Oxidized [2Fe-2S] ferredoxin (R12424, EC 2.8.1.8). Catalysed by lipoyl synthase: 104804071, 104818389.

[Reaction sequence 58]
1. D-Fructose 6-phosphate <=> D-Glucosamine 6-phosphate. L-Glutamine + D-Fructose 6-phosphate <=> L-Glutamate + D-Glucosamine 6-phosphate (R00768, EC 2.6.1.16). Catalysed by glutamine---fructose-6-phosphate transaminase (isomerizing): 104808730, 104821617.
2. D-Glucosamine 6-phosphate <=> N-Acetyl-D-glucosamine 6-phosphate. Acetyl-CoA + D-Glucosamine 6-phosphate <=> CoA + N-Acetyl-D-glucosamine 6-phosphate (R02058, EC 2.3.1.4). Catalysed by glucosamine-phosphate N-acetyltransferase: 104820979.
3. N-Acetyl-D-glucosamine 6-phosphate <=> N-Acetyl-alpha-D-glucosamine 1-phosphate (R08193, EC 5.4.2.3). Catalysed by phosphoacetylglucosamine mutase: 104814429.
4. N-Acetyl-alpha-D-glucosamine 1-phosphate <=> UDP-N-acetyl-alpha-D-glucosamine. UTP + N-Acetyl-alpha-D-glucosamine 1-phosphate <=> Diphosphate + UDP-N-acetyl-alpha-D-glucosamine (R00416, EC 2.7.7.23). Catalysed by UDP-N-acetylglucosamine/UDP-N-acetylgalactosamine diphosphorylase: 104798559, 104814353.

[Reaction sequence 59]
1. Chorismate <=> Prephenate (R01715, EC 5.4.99.5). Catalysed by chorismate mutase: 104805492, 104822026, 104823898, 104824958.
2. Prephenate <=> L-Arogenate. Oxaloacetate + L-Arogenate <=> L-Aspartate + Prephenate (R01731, EC 2.6.1.78). Catalysed by bifunctional aspartate aminotransferase and glutamate/aspartate-prephenate aminotransferase: 104824869. Alternatively: L-Arogenate + 2-Oxoglutarate <=> Prephenate + L-Glutamate (R07276, EC 2.6.1.79). Catalysed by bifunctional aspartate aminotransferase and glutamate/aspartate-prephenate aminotransferase: 104824869.
3. L-Arogenate <=> L-Phenylalanine. L-Arogenate <=> L-Phenylalanine + H2O + CO2 (R00691, EC 4.2.1.51, 4.2.1.91). Catalysed by arogenate/prephenate dehydratase: 104800556, 104809501, 104815126, 104815732, 104823528, 104823677.

[Reaction sequence 60]
1. L-Ornithine <=> L-Glutamate 5-semialdehyde. L-Ornithine + 2-Oxoglutarate <=> L-Glutamate 5-semialdehyde + L-Glutamate (R00667, EC 2.6.1.13). Catalysed by ornithine--oxo-acid transaminase: 104798396.
2. L-Glutamate 5-semialdehyde <=> (S)-1-Pyrroline-5-carboxylate. L-Glutamate 5-semialdehyde <=> (S)-1-Pyrroline-5-carboxylate + H2O (R03314). Non-enzymatic.
3. (S)-1-Pyrroline-5-carboxylate <=> L-Proline. L-Proline + NAD+ <=> (S)-1-Pyrroline-5-carboxylate + NADH + H+ (R01248, EC 1.5.1.2). Catalysed by pyrroline-5-carboxylate reductase: 104816595. Alternatively: L-Proline + NADP+ <=> (S)-1-Pyrroline-5-carboxylate + NADPH + H+ (R01251, EC 1.5.1.2). Catalysed by pyrroline-5-carboxylate reductase: 104816595.
4. L-Proline <=> (S)-1-Pyrroline-5-carboxylate. L-Proline + Quinone <=> (S)-1-Pyrroline-5-carboxylate + Hydroquinone (R01253, EC 1.5.5.2). Catalysed by proline dehydrogenase: 104805545, 104823874.

[Reaction sequence 61]
1. 5-(2-Hydroxyethyl)-4-methylthiazole <=> 4-Methyl-5-(2-phosphooxyethyl)thiazole. ATP + 5-(2-Hydroxyethyl)-4-methylthiazole <=> ADP + 4-Methyl-5-(2-phosphooxyethyl)thiazole (R04448, EC 2.7.1.50). Catalysed by hydroxyethylthiazole kinase: 104808732.
2. New starting compound: 4-Amino-5-hydroxymethyl-2-methylpyrimidine <=> 4-Amino-2-methyl-5-(phosphooxymethyl)pyrimidine. ATP + 4-Amino-5-hydroxymethyl-2-methylpyrimidine <=> ADP + 4-Amino-2-methyl-5-(phosphooxymethyl)pyrimidine (R03471, EC 2.7.1.49). Catalysed by hydroxymethylpyrimidine kinase / phosphomethylpyrimidine kinase / thiamine-phosphate diphosphorylase: 104806870.
3. 4-Amino-2-methyl-5-(phosphooxymethyl)pyrimidine <=> 4-Amino-5-hydroxymethyl-2-methylpyrimidine diphosphate. Reaction R04509 (104806870), as in step 4 of reaction sequence 38.
4. 4-Amino-5-hydroxymethyl-2-methylpyrimidine diphosphate + 4-Methyl-5-(2-phosphooxyethyl)thiazole <=> Thiamin monophosphate. 4-Amino-5-hydroxymethyl-2-methylpyrimidine diphosphate + 4-Methyl-5-(2-phosphooxyethyl)thiazole <=> Diphosphate + Thiamin monophosphate (R03223, EC 2.5.1.3). Catalysed by hydroxymethylpyrimidine kinase / phosphomethylpyrimidine kinase / thiamine-phosphate diphosphorylase: 104806870.

[Reaction sequence 62]
1. Lycopene <=> delta-Carotene (R06963, EC 5.5.1.18). Catalysed by lycopene epsilon-cyclase: 104811752.
2. delta-Carotene <=> alpha-Carotene (R06962, EC 5.5.1.19). Catalysed by lycopene beta-cyclase: 104823211, 104826887.
3. alpha-Carotene <=> Zeinoxanthin. alpha-Carotene + 2 Reduced ferredoxin + H+ + Oxygen <=> Zeinoxanthin + 2 Oxidized ferredoxin + H2O (R07530, EC 1.14.15.24, 1.14.-.-). Catalysed by beta-carotene 3-hydroxylase: 104800269, 104811957; beta-ring hydroxylase: 104814399.
4. Zeinoxanthin <=> Lutein. Zeinoxanthin + [Reduced NADPH---hemoprotein reductase] + Oxygen <=> Lutein + [Oxidized NADPH---hemoprotein reductase] + H2O (R07531, EC 1.14.14.158). Catalysed by carotenoid epsilon hydroxylase: 104818583.

[Reaction sequence 63]
1. Violaxanthin <=> Antheraxanthin. Violaxanthin + Ascorbate <=> Antheraxanthin + Dehydroascorbate + H2O (R07178, EC 1.23.5.1). Catalysed by violaxanthin de-epoxidase: 104805797.
2. Antheraxanthin <=> Zeaxanthin. Antheraxanthin + Ascorbate <=> Zeaxanthin + Dehydroascorbate + H2O (R07179, EC 1.23.5.1). Catalysed by violaxanthin de-epoxidase: 104805797.
3. Zeaxanthin <=> Antheraxanthin. Zeaxanthin + 2 Reduced ferredoxin + 2 H+ + Oxygen <=> Antheraxanthin + 2 Oxidized ferredoxin + H2O (R06946, EC 1.14.15.21). Catalysed by zeaxanthin epoxidase: 104819235, 104827149.
4. Antheraxanthin <=> Violaxanthin. Antheraxanthin + 2 Reduced ferredoxin + 2 H+ + Oxygen <=> Violaxanthin + 2 Oxidized ferredoxin + H2O (R06947, EC 1.14.15.21). Catalysed by zeaxanthin epoxidase: 104819235, 104827149.

[Reaction sequence 64]
1. Lycopene <=> gamma-Carotene (R05341, EC 5.5.1.19). Catalysed by lycopene beta-cyclase: 104823211, 104826887.
2. gamma-Carotene <=> beta-Carotene (R03824, EC 5.5.1.19). Catalysed by lycopene beta-cyclase: 104823211, 104826887.
3. beta-Carotene => beta-Cryptoxanthin. beta-Carotene + 2 Reduced ferredoxin + H+ + Oxygen <=> beta-Cryptoxanthin + 2 Oxidized ferredoxin + H2O (R07558, EC 1.14.15.24, 1.14.-.-). Catalysed by beta-carotene 3-hydroxylase: 104800269, 104811957; beta-ring hydroxylase: 104814399.
4. beta-Cryptoxanthin => Zeaxanthin. beta-Cryptoxanthin + 2 Reduced ferredoxin + H+ + Oxygen <=> Zeaxanthin + 2 Oxidized ferredoxin + H2O (R07559, EC 1.14.15.24, 1.14.-.-). Catalysed by beta-carotene 3-hydroxylase: 104800269, 104811957; beta-ring hydroxylase: 104814399.

[Reaction sequence 65]
1. 3-Phospho-D-glycerate <=> 3-Phosphonooxypyruvate. 3-Phospho-D-glycerate + NAD+ <=> 3-Phosphonooxypyruvate + NADH + H+ (R01513, EC 1.1.1.95). Catalysed by D-3-phosphoglycerate dehydrogenase / 2-oxoglutarate reductase: 104804388, 104807246, 104814757, 104819558, 104825375.
2. 3-Phosphonooxypyruvate <=> O-Phospho-L-serine. O-Phospho-L-serine + 2-Oxoglutarate <=> 3-Phosphonooxypyruvate + L-Glutamate (R04173, EC 2.6.1.52). Catalysed by phosphoserine aminotransferase: 104807434, 104819724.
3. O-Phospho-L-serine <=> L-Serine. O-Phospho-L-serine + H2O <=> L-Serine + Orthophosphate (R00582, EC 3.1.3.3). Catalysed by phosphoserine phosphatase: 104812106.

[Reaction sequence 66]
1. L-Glutamate <=> 4-Aminobutanoate. L-Glutamate <=> 4-Aminobutanoate + CO2 (R00261, EC 4.1.1.15). Catalysed by glutamate decarboxylase: 104805108, 104821824, 104823826, 104827229.
2. 4-Aminobutanoate <=> Succinate semialdehyde. 4-Aminobutanoate + Pyruvate <=> Succinate semialdehyde + L-Alanine (R10178, EC 2.6.1.96). Catalysed by 4-aminobutyrate---pyruvate transaminase: 104803008, 104803009.
3. Succinate semialdehyde <=> Succinate. Succinate semialdehyde + NAD+ + H2O <=> Succinate + NADH + H+ (R00713, EC 1.2.1.24). Catalysed by succinate-semialdehyde dehydrogenase, mitochondrial: 104808138.

[Reaction sequence 67]
1. L-Methionine <=> S-Adenosyl-L-methionine. Reaction R00177 (104802127, 104802614, 104805216, 104816353, 104817440, 104825929, 104826917, 104827655), as in step 1 of reaction sequence 17.
2. S-Adenosyl-L-methionine <=> 1-Aminocyclopropane-1-carboxylate. S-Adenosyl-L-methionine <=> 1-Aminocyclopropane-1-carboxylate + 5'-Methylthioadenosine (R00179, EC 4.4.1.14). Catalysed by 1-aminocyclopropane-1-carboxylate synthase: 104798348, 104811738, 104819275, 104824936, 104825800; 1-aminocyclopropane-1-carboxylate synthase 1/2/6: 104814722, 104817315, 104825862, 104827602.
3. 1-Aminocyclopropane-1-carboxylate <=> Ethylene. 1-Aminocyclopropane-1-carboxylate + Ascorbate + Oxygen <=> Ethylene + Cyanide ion + Dehydroascorbate + CO2 + 2 H2O (R07214, EC 1.14.17.4). Catalysed by aminocyclopropanecarboxylate oxidase: 104801008, 104801879, 104809474, 104812086, 104818598.

[Reaction sequence 68]
1. Dimethylallyl diphosphate + Isopentenyl diphosphate <=> Geranyl diphosphate. Dimethylallyl diphosphate + Isopentenyl diphosphate <=> Diphosphate + Geranyl diphosphate (R01658, EC 2.5.1.1). Catalysed by farnesyl diphosphate synthase: 104812789; geranylgeranyl diphosphate synthase, type II: 104804224, 104804225, 104807556, 104819809, 104822600; geranyl diphosphate synthase: 104814312, 104820661, 104820662, 104820663.
2. Geranyl diphosphate + Isopentenyl diphosphate <=> trans,trans-Farnesyl diphosphate. Geranyl diphosphate + Isopentenyl diphosphate <=> Diphosphate + trans,trans-Farnesyl diphosphate (R02003, EC 2.5.1.10). Catalysed by farnesyl diphosphate synthase: 104812789; geranylgeranyl diphosphate synthase, type II: 104804224, 104804225, 104807556, 104819809, 104822600.
3. trans,trans-Farnesyl diphosphate + Isopentenyl diphosphate <=> Geranylgeranyl diphosphate. trans,trans-Farnesyl diphosphate + Isopentenyl diphosphate <=> Diphosphate + Geranylgeranyl diphosphate (R02061, EC 2.5.1.29). Catalysed by geranylgeranyl diphosphate synthase, type II: 104804224, 104804225, 104807556, 104819809, 104822600.

[Reaction sequence 69]
1. 1D-myo-Inositol 1,3,4-trisphosphate <=> 1D-myo-Inositol 1,3,4,6-tetrakisphosphate. ATP + 1D-myo-Inositol 1,3,4-trisphosphate <=> ADP + 1D-myo-Inositol 1,3,4,6-tetrakisphosphate (R03429, EC 2.7.1.159). Catalysed by inositol-1,3,4-trisphosphate 5/6-kinase / inositol-tetrakisphosphate 1-kinase: 104799839, 104807207, 104820897, 104825803, 104827199; inositol-1,3,4-trisphosphate 5/6-kinase: 104802347.
2. 1D-myo-Inositol 1,3,4,6-tetrakisphosphate <=> 1D-myo-Inositol 1,3,4,5,6-pentakisphosphate. ATP + 1D-myo-Inositol 1,3,4,6-tetrakisphosphate <=> ADP + 1D-myo-Inositol 1,3,4,5,6-pentakisphosphate (R03478, EC 2.7.1.140). Catalysed by inositol-polyphosphate multikinase: 104818295.
3. 1D-myo-Inositol 1,3,4,5,6-pentakisphosphate <=> Phytic acid. Phytic acid + ADP <=> 1D-myo-Inositol 1,3,4,5,6-pentakisphosphate + ATP (R05202, EC 2.7.1.158). Catalysed by inositol-pentakisphosphate 2-kinase: 104813817, 104814145.

[Reaction sequence 70]
1. Naringenin <=> Dihydrokaempferol. Naringenin + 2-Oxoglutarate + Oxygen <=> Dihydrokaempferol + Succinate + CO2 (R02444, EC 1.14.11.9). Catalysed by naringenin 3-dioxygenase: 104821327.
2. Dihydrokaempferol <=> cis-3,4-Leucopelargonidin. cis-3,4-Leucopelargonidin + NADP+ <=> Dihydrokaempferol + NADPH + H+ (R03123, EC 1.1.1.219). Catalysed by bifunctional dihydroflavonol 4-reductase/flavanone 4-reductase: 104801920.
3. cis-3,4-Leucopelargonidin <=> Pelargonidin. cis-3,4-Leucopelargonidin + 2-Oxoglutarate + Oxygen <=> Pelargonidin + Succinate + CO2 + 2 H2O (R04276, EC 1.14.20.4). Catalysed by anthocyanidin synthase: 104813007.

[Reaction sequence 71]
1. L-Glutamate <=> L-Glutamyl 5-phosphate. ATP + L-Glutamate <=> ADP + L-Glutamyl 5-phosphate (R00239, EC 2.7.2.11). Catalysed by delta-1-pyrroline-5-carboxylate synthetase: 104810068, 104824302.
2. L-Glutamyl 5-phosphate <=> L-Glutamate 5-semialdehyde. L-Glutamate 5-semialdehyde + Orthophosphate + NADP+ <=> L-Glutamyl 5-phosphate + NADPH + H+ (R03313, EC 1.2.1.41). Catalysed by delta-1-pyrroline-5-carboxylate synthetase: 104810068, 104824302.
3. L-Glutamate 5-semialdehyde <=> (S)-1-Pyrroline-5-carboxylate. L-Glutamate 5-semialdehyde <=> (S)-1-Pyrroline-5-carboxylate + H2O (R03314). Non-enzymatic.
4. (S)-1-Pyrroline-5-carboxylate <=> L-Proline. Reaction R01251 (104816595), as in step 3 of reaction sequence 60.

[Reaction sequence 72]
1. Triacylglycerol <=> 1,2-Diacyl-sn-glycerol. Triacylglycerol + H2O <=> 1,2-Diacyl-sn-glycerol + Fatty acid (R02250, EC 3.1.1.3). Catalysed by TAG lipase / steryl ester hydrolase / phospholipase A2 / LPA acyltransferase: 104803282, 104823215.
2. 1,2-Diacyl-sn-glycerol <=> 1-Acylglycerol. 1,2-Diacyl-sn-glycerol + H2O <=> 1-Acylglycerol + Fatty acid (R02687, EC 3.1.1.3). Catalysed by TAG lipase / steryl ester hydrolase / phospholipase A2 / LPA acyltransferase: 104803282, 104823215.
3. 1-Acylglycerol <=> Glycerol. 1-Acylglycerol + H2O <=> Glycerol + Fatty acid (R01351, EC 3.1.1.23). Catalysed by acylglycerol lipase: 104799374, 104800005, 104802440, 104809561, 104813929, 104824252, 104827703.

[Reaction sequence 73]
1. Choline <=> Betaine aldehyde. Choline + Oxygen + 2 Reduced ferredoxin + 2 H+ <=> Betaine aldehyde + 2 H2O + 2 Oxidized ferredoxin (R07409, EC 1.14.15.7). Catalysed by choline monooxygenase: 104814643.
2. Betaine aldehyde <=> Betaine. Betaine aldehyde + NAD+ + H2O <=> Betaine + NADH + 2 H+ (R02565, EC 1.2.1.8). Catalysed by betaine-aldehyde dehydrogenase: 104817887, 104818220, 104821472; aldehyde dehydrogenase family 7 member A1: 104815620. Alternatively: Betaine aldehyde + NADP+ + H2O <=> Betaine + NADPH + 2 H+ (R02566, EC 1.2.1.8). Catalysed by betaine-aldehyde dehydrogenase: 104817887, 104818220, 104821472; aldehyde dehydrogenase family 7 member A1: 104815620.

[Reaction sequence 74]
1. Nitrate <=> Nitrite. Nitrite + NAD+ + H2O <=> Nitrate + NADH + H+ (R00794, EC 1.7.1.1, 1.7.1.2). Catalysed by nitrate reductase (NAD(P)H): 104813138, 104813644, 104817024. Alternatively: Nitrite + NADP+ + H2O <=> Nitrate + NADPH + H+ (R00796, EC 1.7.1.2, 1.7.1.3). Catalysed by nitrate reductase (NAD(P)H): 104813138, 104813644, 104817024.
2. Nitrite <=> Ammonia. Ammonia + 2 H2O + 6 Oxidized ferredoxin <=> Nitrite + 6 Reduced ferredoxin + 6 H+ (R00790, EC 1.7.7.1). Catalysed by ferredoxin-nitrite reductase: 104807271, 104819578.

[Reaction sequence 75]
1. Pectin <=> Pectate. Pectin + n H2O <=> n Methanol + Pectate (R02362, EC 3.1.1.11). Catalysed by pectinesterase: 104799603, 104801281, 104801310, 104801588, 104801685, 104801695, 104802121, 104802455, 104802585, 104803701, 104804131, 104805484, 104808285, 104810394, 104810395, 104810396, 104811078, 104811653, 104815068, 104815069, 104816058, 104816683, 104817233, 104817235, 104818292, 104818510, 104818732, 104818733, 104818907, 104820095, 104821570, 104821731, 104822614, 104823521, 104825960, 104825964, 104826949, 104827332, 104827696.
2. Pectate <=> Digalacturonate. Pectate + H2O <=> Digalacturonate + Pectate (R02360, EC 3.2.1.15). Catalysed by polygalacturonase: 104798325, 104802159, 104804175, 104804181, 104804191, 104804200, 104804504, 104804505, 104804506, 104804521, 104805443, 104808990, 104814553, 104814554, 104815875, 104818029, 104819933, 104820130, 104820200, 104822395, 104823835, 104824449, 104825582, 104826678.
3. Digalacturonate <=> D-Galacturonate. Digalacturonate + H2O <=> 2 D-Galacturonate (R07413, EC 3.2.1.67). Catalysed by galacturan 1,4-alpha-galacturonidase: 104801285, 104806965, 104808267, 104811276, 104811277, 104811279, 104818906, 104819047, 104820122, 104820125, 104825659, 104825959, 104826658.

[Reaction sequence 76]
1. Ethanolamine <=> Ethanolamine phosphate. ATP + Ethanolamine <=> ADP + Ethanolamine phosphate (R01468, EC 2.7.1.82). Catalysed by ethanolamine kinase: 104808999, 104815261; choline/ethanolamine kinase: 104799333, 104800092, 104809913, 104816071.
2. Ethanolamine phosphate <=> CDP-ethanolamine. CTP + Ethanolamine phosphate <=> Diphosphate + CDP-ethanolamine (R02038, EC 2.7.7.14). Catalysed by ethanolamine-phosphate cytidylyltransferase: 104806660, 104823342.
3. CDP-ethanolamine <=> Phosphatidylethanolamine. CDP-ethanolamine + 1,2-Diacyl-sn-glycerol <=> CMP + Phosphatidylethanolamine (R02057, EC 2.7.8.1). Catalysed by ethanolaminephosphotransferase: 104805232, 104824047, 104825723.

[Reaction sequence 77]
1. Carbamoyl phosphate + L-Ornithine <=> L-Citrulline. Carbamoyl phosphate + L-Ornithine <=> Orthophosphate + L-Citrulline (R01398, EC 2.1.3.3). Catalysed by ornithine carbamoyltransferase: 104811378.
2. L-Citrulline + L-Aspartate <=> N-(L-Arginino)succinate. ATP + L-Citrulline + L-Aspartate <=> AMP + Diphosphate + N-(L-Arginino)succinate (R01954, EC 6.3.4.5). Catalysed by argininosuccinate synthase: 104811595, 104825013.
3. N-(L-Arginino)succinate <=> L-Arginine + Fumarate. N-(L-Arginino)succinate <=> Fumarate + L-Arginine (R01086, EC 4.3.2.1). Catalysed by argininosuccinate lyase: 104799791, 104806871.

[Reaction sequence 78]
1. UDP-glucose <=> UDP-glucuronate. UDP-glucose + H2O + 2 NAD+ <=> UDP-glucuronate + 2 NADH + 2 H+ (R00286, EC 1.1.1.22). Catalysed by UDPglucose 6-dehydrogenase: 104805508, 104809171, 104818338, 104821007, 104822019, 104823891.
2. UDP-glucuronate <=> UDP-D-xylose. UDP-glucuronate <=> UDP-D-xylose + CO2 (R01384, EC 4.1.1.35). Catalysed by UDP-glucuronate decarboxylase: 104798839, 104799450, 104800000, 104800650, 104802173, 104805404, 104807015, 104810790; UDP-apiose/xylose synthase: 104799528, 104810889, 104815733, 104826402.
3. UDP-D-xylose <=> UDP-L-arabinose. UDP-L-arabinose <=> UDP-D-xylose (R01473, EC 5.1.3.5). Catalysed by UDP-arabinose 4-epimerase: 104806245, 104812693, 104814338.

[Reaction sequence 79]
1. D-Glucose 1-phosphate <=> UDP-glucose. Reaction R00289 (104802909, 104820859, 104808371, 104811372, 104824329), as in step 1 of reaction sequence 48.
2. UDP-glucose <=> UDP-6-sulfoquinovose. UDP-glucose + Sulfite <=> UDP-6-sulfoquinovose + H2O (R05775, EC 3.13.1.1). Catalysed by UDP-sulfoquinovose synthase: 104818573.
3. UDP-6-sulfoquinovose + 1,2-Diacyl-sn-glycerol <=> Sulfoquinovosyldiacylglycerol. UDP-6-sulfoquinovose + 1,2-Diacyl-sn-glycerol <=> Sulfoquinovosyldiacylglycerol + UDP (R06867). Catalysed by sulfoquinovosyltransferase: 104823284, 104827042.

[Reaction sequence 80]
1. UDP-glucose <=> UDP-4-dehydro-6-deoxy-D-glucose. UDP-glucose <=> UDP-4-dehydro-6-deoxy-D-glucose + H2O (R00293, EC 4.2.1.76). Catalysed by UDP-glucose 4,6-dehydratase: 104808084, 104810424, 104812303, 104822576.
2. UDP-4-dehydro-6-deoxy-D-glucose <=> UDP-4-keto-rhamnose (R08704, EC 1.1.1.-, 5.1.3.-). Catalysed by 3,5-epimerase/4-reductase: 104809430, 104823569.
3. UDP-4-keto-rhamnose <=> UDP-L-rhamnose. UDP-4-keto-rhamnose + NADPH + H+ <=> UDP-L-rhamnose + NADP+ (R08705, EC 1.1.1.-). Catalysed by 3,5-epimerase/4-reductase: 104809430, 104823569.

[Reaction sequence 81]
1. myo-Inositol <=> D-Glucuronate. myo-Inositol + Oxygen <=> D-Glucuronate + H2O (R01184, EC 1.13.99.1). Catalysed by inositol oxygenase: 104805124, 104811729, 104814581.
2. D-Glucuronate <=> D-Glucuronate 1-phosphate. ATP + D-Glucuronate <=> ADP + D-Glucuronate 1-phosphate (R01476, EC 2.7.1.43). Catalysed by glucuronokinase: 104821096.
3. D-Glucuronate 1-phosphate <=> UDP-glucuronate. UTP + D-Glucuronate 1-phosphate <=> Diphosphate + UDP-glucuronate (R01381, EC 2.7.7.64). Catalysed by UDP-sugar pyrophosphorylase: 104808371.

[Reaction sequence 82]
1. Sulfate <=> Adenylyl sulfate. ATP + Sulfate <=> Diphosphate + Adenylyl sulfate (R00529, EC 2.7.7.4). Catalysed by 3'-phosphoadenosine 5'-phosphosulfate synthase: 104801107, 104804720, 104805012, 104808578, 104811388.
2. Adenylyl sulfate <=> Sulfite. AMP + Sulfite + Glutathione disulfide <=> Adenylyl sulfate + 2 Glutathione (R05717, EC 1.8.4.9). Catalysed by adenylyl-sulfate reductase (glutathione): 104806307, 104809496, 104818752.
3. Sulfite <=> Hydrogen sulfide. Hydrogen sulfide + 6 Oxidized ferredoxin + 3 H2O <=> Sulfite + 6 Reduced ferredoxin + 6 H+ (R00859, EC 1.8.7.1). Catalysed by sulfite reductase (ferredoxin): 104816457.

[Reaction sequence 83]
1. L-Serine <=> O-Acetyl-L-serine. L-Serine + Acetyl-CoA <=> O-Acetyl-L-serine + CoA (R00586, EC 2.3.1.30). Catalysed by serine O-acetyltransferase: 104807433, 104811741, 104815701, 104817749, 104822738.
2. O-Acetyl-L-serine + Hydrogen sulfide <=> L-Cysteine. O-Acetyl-L-serine + Hydrogen sulfide <=> L-Cysteine + Acetate (R00897, EC 2.5.1.47). Catalysed by cysteine synthase: 104802331, 104804118, 104808550, 104809766, 104815696, 104818648, 104818649, 104821094, 104821690, 104822269; L-3-cyanoalanine synthase/ cysteine synthase: 104802038, 104817302.

[Reaction sequence 84]
1. L-Glutamate <=> gamma-L-Glutamyl-L-cysteine. ATP + L-Glutamate + L-Cysteine <=> ADP + Orthophosphate + gamma-L-Glutamyl-L-cysteine (R00894, EC 6.3.2.2). Catalysed by glutamate---cysteine ligase: 104806388, 104814473.
2. gamma-L-Glutamyl-L-cysteine <=> Glutathione. ATP + gamma-L-Glutamyl-L-cysteine + Glycine <=> ADP + Orthophosphate + Glutathione (R00497, EC 6.3.2.3). Catalysed by glutathione synthase: 104821704.

[Reaction sequence 85]
1. Sphingosine <=> Sphingosine 1-phosphate. Sphingosine + ATP <=> Sphingosine 1-phosphate + ADP (R01926, EC 2.7.1.91). Catalysed by sphingosine kinase: 104806277.
2. Sphingosine 1-phosphate <=> Ethanolamine phosphate. Sphingosine 1-phosphate <=> Ethanolamine phosphate + Hexadecenal (R06516, EC 4.1.2.27). Catalysed by sphinganine-1-phosphate aldolase: 104820527.

[Reaction sequence 86]
1. Homogentisate + all-trans-Nonaprenyl diphosphate <=> 2-Methyl-6-solanyl-1,4-benzoquinol. Homogentisate + all-trans-Nonaprenyl diphosphate <=> 2-Methyl-6-solanyl-1,4-benzoquinol + Diphosphate + CO2 (R08782, EC 2.5.1.117). Catalysed by homogentisate solanesyltransferase: 104799273.
2. 2-Methyl-6-solanyl-1,4-benzoquinol <=> Plastoquinol-9. S-Adenosyl-L-methionine + 2-Methyl-6-solanyl-1,4-benzoquinol <=> S-Adenosyl-L-homocysteine + Plastoquinol-9 (R10709, EC 2.1.1.295). Catalysed by MPBQ/MSBQ methyltransferase: 104801966, 104823034.

[Reaction sequence 87]
1. L-Arabinose <=> beta-L-Arabinose 1-phosphate. ATP + L-Arabinose <=> ADP + beta-L-Arabinose 1-phosphate (R01754, EC 2.7.1.46). Catalysed by L-arabinokinase: 104802597, 104810997, 104820278.
2. beta-L-Arabinose 1-phosphate <=> UDP-L-arabinose. UTP + beta-L-Arabinose 1-phosphate <=> Diphosphate + UDP-L-arabinose (R03077, EC 2.7.7.64). Catalysed by UDP-sugar pyrophosphorylase: 104808371.

Name of this pathway: Metabolic pathways - Tarenaya hassleriana (spider flower)
KEGG pathway thj01100
